heat_YPD_2 (sysyboom/iCNG99): Transport (part 1 of 2)
Organism: an organism or community that the file does not name
732 reactions.
The model file names no subsystems; reactions are grouped by the subsystem or pathway that their identifiers have in BiGG, VMH, KEGG or MetaCyc, so a group may be only a fragment of its pathway.

1. Trans00098
   H+ [ex] + D-Arabinose [ex] → H+ [cytosol] + D-Arabinose [cytosol]

2. Trans00114
   Maltose [ex] + H+ [ex] → Maltose [cytosol] + H+ [cytosol]

3. Trans00162
   N-Acetyl-D-chondrosamine [ex] + H+ [ex] → N-Acetyl-D-chondrosamine [cytosol] + H+ [cytosol]

4. Trans00234
   D-Mannitol [ex] + H+ [ex] → D-Mannitol [cytosol] + H+ [cytosol]

5. T133
   D-Mannitol [cytosol] → D-Mannitol [mitochondrion]

6. Trans00252
   H+ [ex] + Sorbitol [ex] → H+ [cytosol] + Sorbitol [cytosol]

7. Trans00004
   H2O [cytosol] + Genistein [cytosol] + ATP [cytosol] → Phosphate [cytosol] + H+ [cytosol] + Genistein [ex] + ADP [cytosol]

8. Trans00027
   H2O [cytosol] + 2-Coumarinate [cytosol] + ATP [cytosol] → Phosphate [cytosol] + H+ [cytosol] + 2-Coumarinate [ex] + ADP [cytosol]

9. Trans00103
   H2O [cytosol] + Daidzin [cytosol] + ATP [cytosol] → Phosphate [cytosol] + H+ [cytosol] + Daidzin [ex] + ADP [cytosol]

10. Trans00106
   H2O [cytosol] + Daidzein [cytosol] + ATP [cytosol] → Phosphate [cytosol] + H+ [cytosol] + Daidzein [ex] + ADP [cytosol]

11. Trans00120
   Isotrifoliin [cytosol] + H2O [cytosol] + ATP [cytosol] → Phosphate [cytosol] + Isotrifoliin [ex] + H+ [cytosol] + ADP [cytosol]

12. Trans00233
   Prunin [cytosol] + H2O [cytosol] + ATP [cytosol] → Phosphate [cytosol] + Prunin [ex] + H+ [cytosol] + ADP [cytosol]

13. Trans00240
   Quercetin [cytosol] + H2O [cytosol] + ATP [cytosol] → Quercetin [ex] + Phosphate [cytosol] + H+ [cytosol] + ADP [cytosol]

14. Trans00282
   H2O [cytosol] + Genistin [cytosol] + ATP [cytosol] → Phosphate [cytosol] + H+ [cytosol] + Genistin [ex] + ADP [cytosol]

15. Trans00288
   Naringenin [cytosol] + H2O [cytosol] + ATP [cytosol] → Phosphate [cytosol] + Naringenin [ex] + H+ [cytosol] + ADP [cytosol]

16. Trans00222
   Thiamin [ex] + H+ [ex] → Thiamin [cytosol] + H+ [cytosol]

17. T184
   Thiamin [cytosol] → Thiamin [mitochondrion]

18. Trans00019
   Cl- [mitochondrion] → Cl- [cytosol]

19. Trans00020
   Cl- [er] → Cl- [cytosol]

20. Trans00126
   PPi [mitochondrion] → PPi [cytosol]

21. Trans00130
   H2S2O3 [mitochondrion] → H2S2O3 [cytosol]

22. Trans00150
   H2S [mitochondrion] → H2S [cytosol]

23. Trans00154
   Phosphate [cytosol] → Phosphate [ex]

24. Trans00155
   Phosphate [mitochondrion] → Phosphate [cytosol]

25. Trans00156
   H2CO3 [mitochondrion] → H2CO3 [cytosol]

26. Trans00159
   O2- [mitochondrion] → O2- [cytosol]

27. Trans00168
   Halide [mitochondrion] → Halide [cytosol]

28. Trans00169
   Halide [er] → Halide [cytosol]

29. Trans00276
   H2O [cytosol] + ATP [cytosol] → Phosphate [cytosol] + H+ [ex] + ADP [cytosol]

30. Trans00294
   H+ [cytosol] → H+ [ex]

31. Trans00281
   H2O [cytosol] + Estrone [cytosol] + ATP [cytosol] → Phosphate [cytosol] + H+ [cytosol] + Estrone [ex] + ADP [cytosol]

32. Trans00029
   ATP [mitochondrion] + ADP [cytosol] → ATP [cytosol] + ADP [mitochondrion]

33. Trans00125
   H+ [nucleus] + gamma-Glutamylcysteine [nucleus] → H+ [cytosol] + gamma-Glutamylcysteine [cytosol]

34. Trans00279
   CoA [cytosol] → CoA [mitochondrion]

35. Trans00054
   Phosphate [ex] + H+ [ex] → Phosphate [cytosol] + H+ [cytosol]

36. Trans00021
   D-Galacturonate [ex] → D-Galacturonate [cytosol]

37. Trans00257
   H+ [ex] + Glycerol [ex] → H+ [cytosol] + Glycerol [cytosol]

38. T104
   Glycerol [cytosol] → Glycerol [mitochondrion]

39. T105
   Glycerol [cytosol] → Glycerol [compartment p]

40. Trans00200
   Phosphate [mitochondrion] + Glucarate [cytosol] → Phosphate [cytosol] + Glucarate [mitochondrion]

41. Trans00203
   Phosphate [mitochondrion] + (2R)-2-hydroxy-4-oxopentanedioate [cytosol] → Phosphate [cytosol] + (2R)-2-hydroxy-4-oxopentanedioate [mitochondrion]

42. Trans00237
   H2O [mitochondrion] + GSH [mitochondrion] + ATP [mitochondrion] → Phosphate [mitochondrion] + H+ [mitochondrion] + GSH [cytosol] + ADP [mitochondrion]

43. Trans00238
   H2O [cytosol] + GSH [cytosol] + ATP [cytosol] → Phosphate [cytosol] + H+ [cytosol] + GSH [ex] + ADP [cytosol]

44. Trans00022
   H2O [cytosol] + GSH [ex] + ATP [cytosol] → Phosphate [cytosol] + H+ [cytosol] + GSH [cytosol] + ADP [cytosol]

45. Trans00026
   GSH [cytosol] → GSH [er]

46. Trans00025
   GSH [ex] → GSH [cytosol]

47. Trans00289
   Riboflavin [ex] → Riboflavin [cytosol]

48. Trans00284
   S-Adenosyl-L-methionine [cytosol] → S-Adenosyl-L-methionine [mitochondrion]

49. Trans00049
   H+ [cytosol] + GDP-mannose [Golgi apparatus] → H+ [Golgi apparatus] + GDP-mannose [cytosol]

50. Trans00048
   H+ [ex] + GDP-mannose [cytosol] → H+ [cytosol] + GDP-mannose [ex]

51. Trans00092
   H+ [cytosol] + Folate [mitochondrion] → H+ [mitochondrion] + Folate [cytosol]

52. Trans00093
   H+ [ex] + Folate [cytosol] → H+ [cytosol] + Folate [ex]

53. Trans00037
   H2O [cytosol] + Folate [cytosol] + ATP [cytosol] → Phosphate [cytosol] + H+ [cytosol] + Folate [ex] + ADP [cytosol]

54. T394
   Folate [cytosol] → Folate [compartment p]

55. Trans00227
   GTP [cytosol] + GDP [mitochondrion] → GTP [mitochondrion] + GDP [cytosol]

56. Trans00231
   GTP [ex] + GDP [cytosol] → GTP [cytosol] + GDP [ex]

57. Trans00206
   H2O [mitochondrion] + Carboxylic acid [cytosol] + ATP [mitochondrion] → Phosphate [mitochondrion] + H+ [mitochondrion] + Carboxylic acid [mitochondrion] + ADP [mitochondrion]

58. Trans00080
   9-cis-Retinal [ex] → 9-cis-Retinal [cytosol]

59. Trans00085
   9-cis-Retinal [cytosol] → 9-cis-Retinal [er]

60. T245
   9-cis-Retinal [er] → 9-cis-Retinal [cytosol]

61. Trans00128
   11-cis-Retinol [ex] → 11-cis-Retinol [cytosol]

62. Trans00129
   11-cis-Retinol [cytosol] → 11-cis-Retinol [er]

63. Trans00135
   Tretin M [ex] → Tretin M [cytosol]

64. Trans00136
   Tretin M [cytosol] → Tretin M [er]

65. Trans00140
   Retinal [ex] → Retinal [cytosol]

66. Trans00141
   Retinal [cytosol] → Retinal [er]

67. T357
   Retinal [er] → Retinal [cytosol]

68. T167
   Retinal [cytosol] → Retinal [mitochondrion]

69. Trans00148
   9-cis-Retinol [ex] → 9-cis-Retinol [cytosol]

70. Trans00149
   9-cis-Retinol [cytosol] → 9-cis-Retinol [er]

71. Trans00260
   Retinol [ex] → Retinol [cytosol]

72. Trans00261
   Retinol [cytosol] → Retinol [er]

73. T358
   Retinol [er] → Retinol [cytosol]

74. T168
   Retinol [cytosol] → Retinol [mitochondrion]

75. Trans00277
   11-cis-Retinal [ex] → 11-cis-Retinal [cytosol]

76. Trans00278
   11-cis-Retinal [cytosol] → 11-cis-Retinal [er]

77. T219
   11-cis-Retinal [er] → 11-cis-Retinal [cytosol]

78. Trans00074
   2-Oxoadipate [mitochondrion] → 2-Oxoadipate [cytosol]

79. Trans00050
   dCTP [cytosol] + dAMP [mitochondrion] → dCTP [mitochondrion] + dAMP [cytosol]

80. Trans00051
   dUMP [mitochondrion] + dCTP [cytosol] → dUMP [cytosol] + dCTP [mitochondrion]

81. Trans00055
   dUTP [cytosol] + dUMP [mitochondrion] → dUTP [mitochondrion] + dUMP [cytosol]

82. Trans00071
   dUTP [cytosol] + dCMP [mitochondrion] → dUTP [mitochondrion] + dCMP [cytosol]

83. Trans00076
   dCTP [cytosol] + dCMP [mitochondrion] → dCTP [mitochondrion] + dCMP [cytosol]

84. Trans00089
   dUTP [cytosol] + dAMP [mitochondrion] → dUTP [mitochondrion] + dAMP [cytosol]

85. Trans00267
   Phosphate [ex] → Phosphate [cytosol]

86. Trans00268
   Phosphate [cytosol] → Phosphate [mitochondrion]

87. Trans00047
   H2O [cytosol] + ATP [cytosol] + cAMP [cytosol] → Phosphate [cytosol] + H+ [cytosol] + ADP [cytosol] + cAMP [ex]

88. Trans00160
   PAN [ex] + H+ [ex] → PAN [cytosol] + H+ [cytosol]

89. Trans00301
   Niacin [ex] + H+ [ex] → Niacin [cytosol] + H+ [cytosol]

90. F00007_m
   O2 [cytosol] + 5 Phosphate [cytosol] + 2 NADH [cytosol] + 7 H+ [cytosol] + 5 ADP [cytosol] → 2 NAD [cytosol] + 7 H2O [mitochondrion] + 5 ATP [mitochondrion]

91. R11339_c
   NAD [cytosol] + 2-Dehydro-3-deoxy-L-rhamnonate [cytosol] → NADH [cytosol] + (5S)-5-hydroxy-2,4-dioxohexanoate

92. T00001
   Phosphate [mitochondrion] + H+ [mitochondrion] → Phosphate [cytosol] + H+ [cytosol]

93. T1
   H+ [compartment p] + ATP [cytosol] + ADP [compartment p] → H+ [cytosol] + ATP [compartment p] + ADP [cytosol]

94. T3
   NAD [cytosol] + AMP [mitochondrion] → NAD [mitochondrion] + AMP [cytosol]

95. T8
   Homocitrate [cytosol] → Homocitrate [mitochondrion]

96. T11
   (2R)-3-hydroxy-2-methylpropanoate [cytosol] → (2R)-3-hydroxy-2-methylpropanoate [mitochondrion]

97. T13
   L-Lactate [cytosol] → L-Lactate [ex]

98. T14
   L-Lactate [cytosol] → L-Lactate [mitochondrion]

99. T15
   L-Lactate [cytosol] → L-Lactate [compartment p]

100. T16
   (2S)-2-methyl-3-oxopropanoate [cytosol] → (2S)-2-methyl-3-oxopropanoate [mitochondrion]

101. T17
   Reduced flavoprotein [cytosol] → Reduced flavoprotein [er]

102. T18
   L-2-Lysophosphatidylethanolamine [cytosol] → L-2-Lysophosphatidylethanolamine [ex]

103. T20
   2-Hydroxyethyl-ThPP [cytosol] → 2-Hydroxyethyl-ThPP [mitochondrion]

104. T21
   2-Methylacetoacetyl-CoA [cytosol] → 2-Methylacetoacetyl-CoA [mitochondrion]

105. T22
   2-Oxobutyrate [cytosol] → 2-Oxobutyrate [mitochondrion]

106. T23
   (2E)-Dodecenoyl-CoA [cytosol] → (2E)-Dodecenoyl-CoA [mitochondrion]

107. T24
   p-hydroxyphenylpyruvate [cytosol] → p-hydroxyphenylpyruvate [mitochondrion]

108. T25
   3-Aminopropanal [cytosol] → 3-Aminopropanal [mitochondrion]

109. T26
   Hydracrylic acid [cytosol] → Hydracrylic acid [mitochondrion]

110. T27
   3-Oxoadipyl-CoA [cytosol] → 3-Oxoadipyl-CoA [nucleus]

111. T29
   3-oxooctanoyl-acp [cytosol] → 3-oxooctanoyl-acp [mitochondrion]

112. T30
   3-Oxopalmitoyl-CoA [cytosol] → 3-Oxopalmitoyl-CoA [mitochondrion]

113. T31
   3-Oxopropanoate [cytosol] → 3-Oxopropanoate [mitochondrion]

114. T32
   3-Phosphoglycerate [cytosol] → 3-Phosphoglycerate [mitochondrion]

115. T33
   4-Aminobutanal [cytosol] → 4-Aminobutanal [mitochondrion]

116. T34
   4MOP [cytosol] → 4MOP [mitochondrion]

117. T35
   C21750 [cytosol] → C21750 [mitochondrion]

118. T36
   C21751 [cytosol] → C21751 [mitochondrion]

119. T37
   GAR [cytosol] → GAR [mitochondrion]

120. T39
   Acetaldehyde [cytosol] → Acetaldehyde [mitochondrion]

121. T40
   Acetaldehyde [cytosol] → Acetaldehyde [compartment p]

122. T41
   Acetoacetyl-ACP [cytosol] → Acetoacetyl-ACP [mitochondrion]

123. T43
   ACP [cytosol] → ACP [mitochondrion]

124. T44
   Acyl-CoA [cytosol] → Acyl-CoA [er]

125. T45
   6-Oxohexanoate [cytosol] → 6-Oxohexanoate [compartment p]

126. T51
   AIR [cytosol] → AIR [mitochondrion]

127. T52
   NH3 [cytosol] → NH3 [mitochondrion]

128. T53
   AMP [cytosol] → AMP [nucleus]

129. T54
   AMP [cytosol] → AMP [compartment p]

130. T55
   ATP [cytosol] → ATP [er]

131. T56
   ATP [cytosol] → ATP [nucleus]

132. T57
   beta-Alanine [cytosol] → beta-Alanine [mitochondrion]

133. T58
   Bio1 [cytosol] → Bio1 [ex]

134. T59
   Bio2 [cytosol] → Bio2 [ex]

135. T60
   Butyryl-CoA [cytosol] → Butyryl-CoA [mitochondrion]

136. T61
   C26-CoA [cytosol] → C26-CoA [compartment p]

137. T62
   Cap [cytosol] → Cap [ex]

138. T63
   Car [cytosol] → Car [ex]

139. T64
   CDP-diacylglycerol [cytosol] → CDP-diacylglycerol [mitochondrion]

140. T65
   Cholesterol ester [cytosol] → Cholesterol ester [ex]

141. T66
   CMP [cytosol] → CMP [mitochondrion]

142. T67
   CoA [cytosol] → CoA [ex]

143. T68
   CoA [cytosol] → CoA [compartment p]

144. T69
   Co [cytosol] → Co [ex]

145. T70
   CoproporphyrinogenIII [cytosol] → CoproporphyrinogenIII [mitochondrion]

146. T71
   Crotonyl-CoA [cytosol] → Crotonyl-CoA [mitochondrion]

147. T72
   Cyanoglycoside [cytosol] → Cyanoglycoside [ex]

148. T73
   Cyanohydrin [cytosol] → Cyanohydrin [ex]

149. T74
   Cys-Gly [cytosol] → Cys-Gly [mitochondrion]

150. T75
   Cystathionine [cytosol] → Cystathionine [mitochondrion]

151. T76
   dATP [cytosol] → dATP [ex]

152. T77
   dCTP [cytosol] → dCTP [ex]

153. T79
   dGTP [cytosol] → dGTP [ex]

154. T80
   Dihydroceramide [cytosol] → Dihydroceramide [ex]

155. T81
   PPi [cytosol] → PPi [nucleus]

156. T82
   D [cytosol] → D [ex]

157. T84
   dUTP [cytosol] → dUTP [nucleus]

158. T86
   Icosanoyl-CoA [cytosol] → Icosanoyl-CoA [compartment p]

159. T91
   FAD [cytosol] → FAD [nucleus]

160. T92
   Fatty acid [cytosol] → Fatty acid [ex]

161. T93
   Fatty acid [cytosol] → Fatty acid [mitochondrion]

162. T95
   Ferrocytochrome b5 [cytosol] → Ferrocytochrome b5 [er]

163. T96
   Cytochrome c2+ [cytosol] → Cytochrome c2+ [mitochondrion]

164. Ferrocytochrome-c:oxygen oxidoreductase
   O2 [mitochondrion] + 8 H+ [mitochondrion] + 4 Cytochrome c2+ [mitochondrion] → 2 H2O [mitochondrion] + 4 H+ [cytosol] + 4 Cytochrome c3+ [mitochondrion]

165. T293
   Cytochrome c3+ [mitochondrion] → Cytochrome c3+ [cytosol]

166. T97
   Cytochrome c2+ [cytosol] → Cytochrome c2+ [compartment p]

167. T98
   FMN [cytosol] → FMN [nucleus]

168. T106
   Glycerone-phosphate [cytosol] → Glycerone-phosphate [mitochondrion]

169. T108
   gly [cytosol] → gly [ex]

170. T109
   H+ [cytosol] → H+ [compartment p]

171. T110
   H2O [cytosol] → H2O [ex]

172. T113
   Hexanoyl-CoA [cytosol] → Hexanoyl-CoA [mitochondrion]

173. T114
   H2O2 [cytosol] → H2O2 [compartment p]

174. T123
   (2R)-2-azaniumyl-4-{[(2R)-2-azaniumyl-2-carboxylatoethyl]sulfanyl}butanoate [cytosol] → (2R)-2-azaniumyl-4-{[(2R)-2-azaniumyl-2-carboxylatoethyl]sulfanyl}butanoate [mitochondrion]

175. T126
   Homocysteine [cytosol] → Homocysteine [mitochondrion]

176. T127
   Li [cytosol] → Li [ex]

177. T134
   Mercaptopyruvate [cytosol] → Mercaptopyruvate [mitochondrion]

178. T135
   2-Oxopropanal [cytosol] → 2-Oxopropanal [mitochondrion]

179. T136
   Ceramide [cytosol] → Ceramide [ex]

180. T137
   Ceramide [cytosol] → Ceramide [ex]

181. T138
   Ceramide [cytosol] → Ceramide [ex]

182. T139
   NAD [cytosol] → NAD [compartment p]

183. T140
   NADH [cytosol] → NADH [compartment p]

184. T141
   NADP [cytosol] → NADP [compartment p]

185. T142
   NADPH [cytosol] → NADPH [er]

186. T143
   N-Carbamoylsarcosine [cytosol] → N-Carbamoylsarcosine [mitochondrion]

187. T146
   phosphoserine [cytosol] → phosphoserine [mitochondrion]

188. T147
   O2 [cytosol] → O2 [er]

189. T148
   O2 [cytosol] → O2 [mitochondrion]

190. T149
   O2 [cytosol] → O2 [compartment p]

191. T152
   Phosphatidyl-N-dimethylethanolamine [cytosol] → Phosphatidyl-N-dimethylethanolamine [ex]

192. T153
   Phosphatidyl-N-methylethanolamine [cytosol] → Phosphatidyl-N-methylethanolamine [ex]

193. T154
   Ceramide II [cytosol] → Ceramide II [er]

194. T155
   Ceramide II [cytosol] → Ceramide II [ex]

195. T156
   Ceramide II [cytosol] → Ceramide II [ex]

196. T157
   Ceramide II [cytosol] → Ceramide II [er]

197. T158
   Ceramide II [cytosol] → Ceramide II [er]

198. T159
   Ceramide II [cytosol] → Ceramide II [ex]

199. T160
   Ceramide II [cytosol] → Ceramide II [er]

200. T161
   pph [cytosol] → pph [ex]

201. T162
   pl [cytosol] → pl [ex]

202. T163
   Propionyl-CoA [cytosol] → Propionyl-CoA [mitochondrion]

203. T164
   Acrylyl-CoA [cytosol] → Acrylyl-CoA [mitochondrion]

204. T165
   Pro [cytosol] → Pro [ex]

205. T169
   R [cytosol] → R [ex]

206. T170
   S-Adenosyl-L-methionine [cytosol] → S-Adenosyl-L-methionine [er]

207. T171
   Glycerol-3-phosphate [cytosol] → Glycerol-3-phosphate [er]

208. T172
   Sphinganine [cytosol] → Sphinganine [er]

209. T173
   Supraene [cytosol] → Supraene [er]

210. T174
   Supraene [cytosol] → Supraene [ex]

211. T175
   Starch [cytosol] → Starch [ex]

212. T177
   4-Oxobutanoate [cytosol] → 4-Oxobutanoate [mitochondrion]

213. T179
   Sulfite [cytosol] → Sulfite [nucleus]

214. T180
   Myristoyl-CoA [cytosol] → Myristoyl-CoA [mitochondrion]

215. T182
   TPP [cytosol] → TPP [mitochondrion]

216. T183
   Thiamin triphosphate [cytosol] → Thiamin triphosphate [ex]

217. T185
   (2E)-Decenoyl-CoA [cytosol] → (2E)-Decenoyl-CoA [mitochondrion]

218. T186
   (2E)-Hexenoyl-CoA [cytosol] → (2E)-Hexenoyl-CoA [mitochondrion]

219. T187
   (2E)-Hexadecenoyl-CoA [cytosol] → (2E)-Hexadecenoyl-CoA [mitochondrion]

220. T188
   (2E)-Octenoyl-CoA [cytosol] → (2E)-Octenoyl-CoA [mitochondrion]

221. T189
   (2E)-Tetradecenoyl-CoA [cytosol] → (2E)-Tetradecenoyl-CoA [mitochondrion]

222. T190
   Triglyceride [cytosol] → Triglyceride [ex]

223. T191
   tRNA(Cys) [cytosol] → tRNA(Cys) [mitochondrion]

224. T192
   tRNA(Gly) [cytosol] → tRNA(Gly) [mitochondrion]

225. T193
   tRNA(His) [cytosol] → tRNA(His) [mitochondrion]

226. T194
   tRNA(Lys) [cytosol] → tRNA(Lys) [mitochondrion]

227. T195
   tRNA(Pro) [cytosol] → tRNA(Pro) [mitochondrion]

228. T196
   tRNA(Thr) [cytosol] → tRNA(Thr) [mitochondrion]

229. T197
   tRNA(Tyr) [cytosol] → tRNA(Tyr) [mitochondrion]

230. T198
   QH2 [cytosol] → QH2 [mitochondrion]

231. T199
   UDP-glucose [cytosol] → UDP-glucose [er]

232. T200
   UDP-N-acetylglucosamine [cytosol] → UDP-N-acetylglucosamine [ex]

233. T202
   2-methyl-3-hydroxy-butyryl-CoA [mitochondrion] → 2-methyl-3-hydroxy-butyryl-CoA [cytosol]

234. T203
   (R)-3-Hydroxydecanoyl-[acyl-carrier protein] [mitochondrion] → (R)-3-Hydroxydecanoyl-[acyl-carrier protein] [cytosol]

235. T204
   D-3-Hydroxyhexanoyl-[acp] [mitochondrion] → D-3-Hydroxyhexanoyl-[acp] [cytosol]

236. T205
   R-3-hydroxypalmitoyl-acyl-carrierprotein- [mitochondrion] → R-3-hydroxypalmitoyl-acyl-carrierprotein- [cytosol]

237. T206
   HMA [mitochondrion] → HMA [cytosol]

238. T207
   (3S)-3-Hydroxyadipyl-CoA [mitochondrion] → (3S)-3-Hydroxyadipyl-CoA [cytosol]

239. T208
   (S)-3-Hydroxybutyryl-CoA [mitochondrion] → (S)-3-Hydroxybutyryl-CoA [cytosol]

240. T209
   (S)-3-Hydroxydodecanoyl-CoA [nucleus] → (S)-3-Hydroxydodecanoyl-CoA [cytosol]

241. T10
   (S)-3-Hydroxydodecanoyl-CoA [cytosol] → (S)-3-Hydroxydodecanoyl-CoA [mitochondrion]

242. T210
   (S)-Hydroxyoctanoyl-CoA [mitochondrion] → (S)-Hydroxyoctanoyl-CoA [cytosol]

243. T211
   (S)-3-Hydroxytetradecanoyl-CoA [mitochondrion] → (S)-3-Hydroxytetradecanoyl-CoA [cytosol]

244. T212
   S-Dihydroorotate [mitochondrion] → S-Dihydroorotate [cytosol]

245. T213
   (S)-Hydroxydecanoyl-CoA [mitochondrion] → (S)-Hydroxydecanoyl-CoA [cytosol]

246. T214
   (S)-Hydroxyhexanoyl-CoA [nucleus] → (S)-Hydroxyhexanoyl-CoA [cytosol]

247. T12
   (S)-Hydroxyhexanoyl-CoA [cytosol] → (S)-Hydroxyhexanoyl-CoA [mitochondrion]

248. T215
   L-Malate [compartment p] → L-Malate [cytosol]

249. Trans00018
   Sulfate [mitochondrion] + L-Malate [cytosol] → Sulfate [cytosol] + L-Malate [mitochondrion]

250. Trans00142
   Sulfate [cytosol] → Sulfate [ex]

251. Trans00109
   Sulfate [ex] + H+ [ex] → Sulfate [cytosol] + H+ [cytosol]

252. Trans00110
   Sulfate [cytosol] + H+ [cytosol] → Sulfate [nucleus] + H+ [nucleus]

253. Trans00111
   Sulfate [cytosol] + H+ [cytosol] → Sulfate [mitochondrion] + H+ [mitochondrion]

254. Trans00143
   Sulfate [mitochondrion] → Sulfate [cytosol]

255. Trans00164
   Sulfate [mitochondrion] + Oxaloacetate [cytosol] → Sulfate [cytosol] + Oxaloacetate [mitochondrion]

256. Trans00031
   Oxaloacetate [mitochondrion] + L-Malate [cytosol] → Oxaloacetate [cytosol] + L-Malate [mitochondrion]

257. Trans00078
   Oxaloacetate [cytosol] → Oxaloacetate [mitochondrion]

258. Trans00034
   Succinate [cytosol] + Oxaloacetate [mitochondrion] → Succinate [mitochondrion] + Oxaloacetate [cytosol]

259. Trans00152
   Succinate [mitochondrion] + Fumarate [cytosol] → Succinate [cytosol] + Fumarate [mitochondrion]

260. Trans00170
   Succinate [cytosol] + Citrate [mitochondrion] → Succinate [mitochondrion] + Citrate [cytosol]

261. Trans00182
   Succinate [mitochondrion] + Phosphate [cytosol] → Succinate [cytosol] + Phosphate [mitochondrion]

262. Trans00165
   Sulfate [mitochondrion] + Succinate [cytosol] → Sulfate [cytosol] + Succinate [mitochondrion]

263. Trans00275
   Succinate [mitochondrion] + L-Malate [cytosol] → Succinate [cytosol] + L-Malate [mitochondrion]

264. Trans00186
   Succinate [cytosol] + Phosphate [mitochondrion] → Succinate [mitochondrion] + Phosphate [cytosol]

265. Trans00194
   Succinate [cytosol] + Fumarate [mitochondrion] → Succinate [mitochondrion] + Fumarate [cytosol]

266. Trans00171
   Fumarate [cytosol] + Citrate [mitochondrion] → Fumarate [mitochondrion] + Citrate [cytosol]

267. Trans00283
   Citrate [cytosol] → Citrate [mitochondrion]

268. Trans00190
   Citrate [mitochondrion] + 2-Oxoglutarate [cytosol] → Citrate [cytosol] + 2-Oxoglutarate [mitochondrion]

269. Trans00064
   2-Oxoglutarate [mitochondrion] → 2-Oxoglutarate [cytosol]

270. T375
   2-Oxoglutarate [cytosol] + 2-Oxoadipate [mitochondrion] → 2-Oxoglutarate [mitochondrion] + 2-Oxoadipate [cytosol]

271. T2
   Isocitrate [mitochondrion] + Citrate [cytosol] → Isocitrate [cytosol] + Citrate [mitochondrion]

272. T120
   Isocitrate [cytosol] → Isocitrate [compartment p]

273. Trans00202
   Phosphate [mitochondrion] + Fumarate [cytosol] → Phosphate [cytosol] + Fumarate [mitochondrion]

274. T178
   Succinate [cytosol] → Succinate [compartment p]

275. Trans00181
   Oxaloacetate [mitochondrion] + Phosphate [cytosol] → Oxaloacetate [cytosol] + Phosphate [mitochondrion]

276. Trans00167
   Sulfate [mitochondrion] + Phosphate [cytosol] → Sulfate [cytosol] + Phosphate [mitochondrion]

277. Trans00299
   Sulfate [mitochondrion] + Phosphate [cytosol] → Sulfate [cytosol] + Phosphate [mitochondrion]

278. Trans00249
   Phosphate [mitochondrion] + L-Malate [cytosol] → Phosphate [cytosol] + L-Malate [mitochondrion]

279. T216
   Oxidized flavoprotein [er] → Oxidized flavoprotein [cytosol]

280. T217
   1,2-Diacyl-sn-glycerol [er] → 1,2-Diacyl-sn-glycerol [cytosol]

281. T382
   1,2-Diacyl-sn-glycerol [cytosol] → 1,2-Diacyl-sn-glycerol [ex]

282. T218
   10-Formyltetrahydrofolate [mitochondrion] → 10-Formyltetrahydrofolate [cytosol]

283. T220
   Glyceride [ex] → Glyceride [cytosol]

284. T383
   Glyceride [cytosol] → Glyceride [compartment p]

285. T221
   Glyceride [mitochondrion] → Glyceride [cytosol]

286. T222
   1-Acyl-sn-glycerol 3-phosphate [er] → 1-Acyl-sn-glycerol 3-phosphate [cytosol]

287. T223
   (2R,3R,4S,5S,6R)-2,3,4,5,6-pentahydroxycyclohexanone [mitochondrion] → (2R,3R,4S,5S,6R)-2,3,4,5,6-pentahydroxycyclohexanone [cytosol]

288. T224
   5'-Phosphoribosylformylglycinamidine [mitochondrion] → 5'-Phosphoribosylformylglycinamidine [cytosol]

289. T225
   2-Inosose [mitochondrion] → 2-Inosose [cytosol]

290. T226
   2-Oxo acid [mitochondrion] → 2-Oxo acid [cytosol]

291. T227
   2-Oxo-5-methylthiopentanoic acid [mitochondrion] → 2-Oxo-5-methylthiopentanoic acid [cytosol]

292. T228
   2-Oxo-6-methylthiohexanoic acid [mitochondrion] → 2-Oxo-6-methylthiohexanoic acid [cytosol]

293. T229
   2-Oxoglutarate [compartment p] → 2-Oxoglutarate [cytosol]

294. T230
   3-Methyl-2-oxobutanoate [mitochondrion] → 3-Methyl-2-oxobutanoate [cytosol]

295. T231
   3-oxodecanoyl-acp [mitochondrion] → 3-oxodecanoyl-acp [cytosol]

296. T232
   3-Oxodecanoyl-CoA [mitochondrion] → 3-Oxodecanoyl-CoA [cytosol]

297. T233
   3-Oxododecanoyl-CoA [nucleus] → 3-Oxododecanoyl-CoA [cytosol]

298. T234
   3-Oxohexanoyl-CoA [nucleus] → 3-Oxohexanoyl-CoA [cytosol]

299. T28
   3-Oxohexanoyl-CoA [cytosol] → 3-Oxohexanoyl-CoA [mitochondrion]

300. T235
   3-Oxooctanoyl-CoA [mitochondrion] → 3-Oxooctanoyl-CoA [cytosol]

301. T236
   3-Oxotetradecanoyl-CoA [mitochondrion] → 3-Oxotetradecanoyl-CoA [cytosol]

302. T237
   3-Phosphonooxypyruvate [mitochondrion] → 3-Phosphonooxypyruvate [cytosol]

303. T238
   3-Sulfinoalanine [mitochondrion] → 3-Sulfinoalanine [cytosol]

304. T239
   3-Sulfopyruvate [mitochondrion] → 3-Sulfopyruvate [cytosol]

305. T240
   4alpha-Methylfecosterol [er] → 4alpha-Methylfecosterol [cytosol]

306. T241
   5-10-Methenyltetrahydrofolate [mitochondrion] → 5-10-Methenyltetrahydrofolate [cytosol]

307. T242
   5-10-Methylenetetrahydrofolate [mitochondrion] → 5-10-Methylenetetrahydrofolate [cytosol]

308. T243
   5-Aminolevulinate [mitochondrion] → 5-Aminolevulinate [cytosol]

309. T246
   9m2ohd8cer180 [er] → 9m2ohd8cer180 [cytosol]

310. T38
   9m2ohd8cer180 [cytosol] → 9m2ohd8cer180 [ex]

311. T247
   Acetate [mitochondrion] → Acetate [cytosol]

312. Trans00298
   H+ [ex] + Acetate [cytosol] → H+ [cytosol] + Acetate [ex]

313. T412
   Acetate [ex] → Acetate [cytosol]

314. T248
   Acetyl-CoA [mitochondrion] → Acetyl-CoA [cytosol]

315. T42
   Acetyl-CoA [cytosol] → Acetyl-CoA [compartment p]

316. T249
   Acyl-[acyl-carrier protein] [mitochondrion] → Acyl-[acyl-carrier protein] [cytosol]

317. T250
   ADP [er] → ADP [cytosol]

318. T251
   ADP [compartment p] → ADP [cytosol]

319. T252
   2ohcer180 [er] → 2ohcer180 [cytosol]

320. T46
   2ohcer180 [cytosol] → 2ohcer180 [ex]

321. T253
   2ohpcerC18 [er] → 2ohpcerC18 [cytosol]

322. T47
   2ohpcerC18 [cytosol] → 2ohpcerC18 [ex]

323. T254
   2ohpcerC24 [er] → 2ohpcerC24 [cytosol]

324. T48
   2ohpcerC24 [cytosol] → 2ohpcerC24 [ex]

325. T255
   2ohpcerC26 [er] → 2ohpcerC26 [cytosol]

326. T49
   2ohpcerC26 [cytosol] → 2ohpcerC26 [ex]

327. T256
   2ohd8cer180 [er] → 2ohd8cer180 [cytosol]

328. T50
   2ohd8cer180 [cytosol] → 2ohd8cer180 [ex]

329. T257
   NH3 [ex] → NH3 [cytosol]

330. T258
   NH3 [compartment p] → NH3 [cytosol]

331. T259
   ATP [compartment p] → ATP [cytosol]

332. T260
   FRUCTOSE [ex] → FRUCTOSE [cytosol]

333. T261
   Butyryl-ACP [mitochondrion] → Butyryl-ACP [cytosol]

334. T262
   Carbamoylphosphate [mitochondrion] → Carbamoylphosphate [cytosol]

335. T263
   C20969 [mitochondrion] → C20969 [cytosol]

336. T264
   3-Hydroxy-4-trimethylammoniobutanoate [mitochondrion] → 3-Hydroxy-4-trimethylammoniobutanoate [cytosol]

337. T265
   Chloroacetic acid [mitochondrion] → Chloroacetic acid [cytosol]

338. T266
   CO2 [er] → CO2 [cytosol]

339. T267
   CO2 [mitochondrion] → CO2 [cytosol]

340. T268
   CoA [er] → CoA [cytosol]

341. T269
   CoA [mitochondrion] → CoA [cytosol]

342. T270
   Coniferol [compartment p] → Coniferol [cytosol]

343. T271
   Ferulaldehyde [compartment p] → Ferulaldehyde [cytosol]

344. T272
   Creatinine [ex] → Creatinine [cytosol]

345. T273
   CTP [mitochondrion] → CTP [cytosol]

346. T274
   D-Lyxitol [mitochondrion] → D-Lyxitol [cytosol]

347. T275
   Decanoyl-ACP [mitochondrion] → Decanoyl-ACP [cytosol]

348. T277
   D-Fructose [mitochondrion] → D-Fructose [cytosol]

349. Trans00036
   H+ [cytosol] + D-Fructose [cytosol] → H+ [ex] + D-Fructose [ex]

350. Trans00137
   H+ [ex] + D-Fructose [ex] → H+ [cytosol] + D-Fructose [cytosol]

351. Trans00189
   D-Fructose [ex] → D-Fructose [cytosol]

352. T278
   Glycerate [mitochondrion] → Glycerate [cytosol]

353. T279
   Dihydrofolate [nucleus] → Dihydrofolate [cytosol]

354. T280
   Dihydrofolate [compartment p] → Dihydrofolate [cytosol]

355. T281
   PPi [compartment p] → PPi [cytosol]

356. T282
   dITP [mitochondrion] → dITP [cytosol]

357. T283
   Dodecanoyl-ACP [mitochondrion] → Dodecanoyl-ACP [cytosol]

358. T284
   D-Ribulose [mitochondrion] → D-Ribulose [cytosol]

359. T286
   m24 [er] → m24 [cytosol]

360. T85
   m24 [cytosol] → m24 [ex]

361. T287
   Episterol [er] → Episterol [cytosol]

362. T87
   Episterol [cytosol] → Episterol [ex]

363. T288
   5,7,22,24(28)-Ergostatetraenol [er] → 5,7,22,24(28)-Ergostatetraenol [cytosol]

364. T88
   5,7,22,24(28)-Ergostatetraenol [cytosol] → 5,7,22,24(28)-Ergostatetraenol [ex]

365. T289
   Ergosterol [er] → Ergosterol [cytosol]

366. Trans00044
   H2O [cytosol] + Ergosterol [cytosol] + ATP [cytosol] → Phosphate [cytosol] + H+ [cytosol] + Ergosterol [ex] + ADP [cytosol]

367. Trans00256
   H2O [cytosol] + Ergosterol [ex] + ATP [cytosol] → Phosphate [cytosol] + H+ [cytosol] + Ergosterol [cytosol] + ADP [cytosol]

368. T290
   FAD [mitochondrion] → FAD [cytosol]

369. T291
   Fecosterol [er] → Fecosterol [cytosol]

370. T94
   Fecosterol [cytosol] → Fecosterol [ex]

371. T292
   Ferricytochrome b5 [er] → Ferricytochrome b5 [cytosol]

372. T294
   Cytochrome c3+ [compartment p] → Cytochrome c3+ [cytosol]

373. T295
   Folate [nucleus] → Folate [cytosol]

374. T296
   5-Formyltetrahydrofolate [mitochondrion] → 5-Formyltetrahydrofolate [cytosol]

375. T297
   Formate [er] → Formate [cytosol]

376. T99
   Formate [cytosol] → Formate [mitochondrion]

377. T298
   fungis [er] → fungis [cytosol]

378. T100
   fungis [cytosol] → fungis [ex]

379. T299
   gamma-Glutamylcysteine [nucleus] → gamma-Glutamylcysteine [cytosol]

380. T300
   GDP [mitochondrion] → GDP [cytosol]

381. T301
   Glucer182C180 [er] → Glucer182C180 [cytosol]

382. T101
   Glucer182C180 [cytosol] → Glucer182C180 [ex]

383. T302
   Glucer192C160 [er] → Glucer192C160 [cytosol]

384. T102
   Glucer192C160 [cytosol] → Glucer192C160 [ex]

385. T303
   Glucer192C180 [er] → Glucer192C180 [cytosol]

386. T103
   Glucer192C180 [cytosol] → Glucer192C180 [ex]

387. T304
   Glutarate [mitochondrion] → Glutarate [cytosol]

388. T305
   Glycyl-tRNA(Gly) [mitochondrion] → Glycyl-tRNA(Gly) [cytosol]

389. T306
   Glyoxalate [compartment p] → Glyoxalate [cytosol]

390. T307
   GTP [mitochondrion] → GTP [cytosol]

391. T308
   H+ [er] → H+ [cytosol]

392. T309
   H2O [er] → H2O [cytosol]

393. T310
   H2O [nucleus] → H2O [cytosol]

394. T311
   Heme [mitochondrion] → Heme [cytosol]

395. T111
   Heme [cytosol] → Heme [ex]

396. T312
   hexadecanoyl-acp [mitochondrion] → hexadecanoyl-acp [cytosol]

397. T313
   H2O2 [mitochondrion] → H2O2 [cytosol]

398. T314
   H2S [nucleus] → H2S [cytosol]

399. T315
   Hydroxypyruvate [mitochondrion] → Hydroxypyruvate [cytosol]

400. T115
   Hydroxypyruvate [cytosol] → Hydroxypyruvate [compartment p]

401. T317
   Inositol 1-phosphate [er] → Inositol 1-phosphate [cytosol]

402. T318
   ipc4604 [er] → ipc4604 [cytosol]

403. T117
   ipc4604 [cytosol] → ipc4604 [ex]

404. T319
   ipc4605 [er] → ipc4605 [cytosol]

405. T118
   ipc4605 [cytosol] → ipc4605 [ex]

406. T320
   ipc3603 [er] → ipc3603 [cytosol]

407. T119
   ipc3603 [cytosol] → ipc3603 [ex]

408. T321
   L-2-Amino-acetoacetate [mitochondrion] → L-2-Amino-acetoacetate [cytosol]